A KEGG organism pathway
Organism: Wenzhouxiangella sp. AB-CW3 (Prokaryotes > Bacteria > other Gammaproteobacteria > Wenzhouxiangella) (part 1 of 6)
Projected from a reference pathway through KEGG orthologs, so not all of it need apply to this organism.

Reaction sequence 1:
1) Acetyl-[acyl-carrier protein] + Malonyl-[acyl-carrier protein] <=> Acetoacetyl-[acp]. Acetyl-[acyl-carrier protein] + Malonyl-[acyl-carrier protein] <=> Acetoacetyl-[acp] + CO2 + Acyl-carrier protein (R04355, EC 2.3.1.179, 2.3.1.41). Catalysed by 3-oxoacyl-[acyl-carrier-protein] synthase I: fabB (IC757_15865); 3-oxoacyl-[acyl-carrier-protein] synthase II: fabF (IC757_07850).
2) Acetoacetyl-[acp] <=> (3R)-3-Hydroxybutanoyl-[acyl-carrier protein]. (3R)-3-Hydroxybutanoyl-[acyl-carrier protein] + NADP+ <=> Acetoacetyl-[acp] + NADPH + H+ (R04533, EC 1.1.1.100). Catalysed by 3-oxoacyl-[acyl-carrier protein] reductase: IC757_01600, fabG (IC757_07840).
3) (3R)-3-Hydroxybutanoyl-[acyl-carrier protein] <=> But-2-enoyl-[acyl-carrier protein]. (3R)-3-Hydroxybutanoyl-[acyl-carrier protein] <=> But-2-enoyl-[acyl-carrier protein] + H2O (R04428, EC 4.2.1.59). Catalysed by 3-hydroxyacyl-[acyl-carrier protein] dehydratase / trans-2-decenoyl-[acyl-carrier protein] isomerase: fabA (IC757_15870); 3-hydroxyacyl-[acyl-carrier-protein] dehydratase: fabZ (IC757_02200).
4) But-2-enoyl-[acyl-carrier protein] <=> Butyryl-[acp]. Butyryl-[acp] + NAD+ <=> But-2-enoyl-[acyl-carrier protein] + NADH + H+ (R04429, EC 1.3.1.9). Catalysed by enoyl-[acyl-carrier protein] reductase I: IC757_10690. Alternatively: Butyryl-[acp] + NADP+ <=> But-2-enoyl-[acyl-carrier protein] + NADPH + H+ (R04430, EC 1.3.1.10). Catalysed by enoyl-[acyl-carrier protein] reductase I: IC757_10690.
5) Butyryl-[acp] + Malonyl-[acyl-carrier protein] <=> 3-Oxohexanoyl-[acp]. Butyryl-[acp] + Malonyl-[acyl-carrier protein] <=> 3-Oxohexanoyl-[acp] + CO2 + Acyl-carrier protein (R04952, EC 2.3.1.179, 2.3.1.41). Catalysed by 3-oxoacyl-[acyl-carrier-protein] synthase I: fabB; 3-oxoacyl-[acyl-carrier-protein] synthase II: fabF.
6) 3-Oxohexanoyl-[acp] <=> (3R)-3-Hydroxyhexanoyl-[acyl-carrier protein]. (3R)-3-Hydroxyhexanoyl-[acyl-carrier protein] + NADP+ <=> 3-Oxohexanoyl-[acp] + NADPH + H+ (R04953, EC 1.1.1.100). Catalysed by 3-oxoacyl-[acyl-carrier protein] reductase: IC757_01600, fabG.
7) (3R)-3-Hydroxyhexanoyl-[acyl-carrier protein] <=> trans-Hex-2-enoyl-[acp]. (3R)-3-Hydroxyhexanoyl-[acyl-carrier protein] <=> trans-Hex-2-enoyl-[acp] + H2O (R04954, EC 4.2.1.59). Catalysed by 3-hydroxyacyl-[acyl-carrier protein] dehydratase / trans-2-decenoyl-[acyl-carrier protein] isomerase: fabA; 3-hydroxyacyl-[acyl-carrier-protein] dehydratase: fabZ.
8) trans-Hex-2-enoyl-[acp] <=> Hexanoyl-[acp]. Hexanoyl-[acp] + NAD+ <=> trans-Hex-2-enoyl-[acp] + NADH + H+ (R04955, EC 1.3.1.9). Catalysed by enoyl-[acyl-carrier protein] reductase I: IC757_10690. Alternatively: Hexanoyl-[acp] + NADP+ <=> trans-Hex-2-enoyl-[acp] + NADPH + H+ (R04956, EC 1.3.1.10). Catalysed by enoyl-[acyl-carrier protein] reductase I: IC757_10690.
9) Hexanoyl-[acp] + Malonyl-[acyl-carrier protein] <=> 3-Oxooctanoyl-[acp]. Hexanoyl-[acp] + Malonyl-[acyl-carrier protein] <=> 3-Oxooctanoyl-[acp] + CO2 + Acyl-carrier protein (R04957, EC 2.3.1.179, 2.3.1.41). Catalysed by 3-oxoacyl-[acyl-carrier-protein] synthase I: fabB; 3-oxoacyl-[acyl-carrier-protein] synthase II: fabF.
10) 3-Oxooctanoyl-[acp] <=> (3R)-3-Hydroxyoctanoyl-[acyl-carrier protein]. (3R)-3-Hydroxyoctanoyl-[acyl-carrier protein] + NADP+ <=> 3-Oxooctanoyl-[acp] + NADPH + H+ (R04536, EC 1.1.1.100). Catalysed by 3-oxoacyl-[acyl-carrier protein] reductase: IC757_01600, fabG.
11) (3R)-3-Hydroxyoctanoyl-[acyl-carrier protein] <=> trans-Oct-2-enoyl-[acp]. (3R)-3-Hydroxyoctanoyl-[acyl-carrier protein] <=> trans-Oct-2-enoyl-[acp] + H2O (R04537, EC 4.2.1.59). Catalysed by 3-hydroxyacyl-[acyl-carrier protein] dehydratase / trans-2-decenoyl-[acyl-carrier protein] isomerase: fabA; 3-hydroxyacyl-[acyl-carrier-protein] dehydratase: fabZ.
12) trans-Oct-2-enoyl-[acp] <=> Octanoyl-[acp]. Octanoyl-[acp] + NAD+ <=> trans-Oct-2-enoyl-[acp] + NADH + H+ (R04958, EC 1.3.1.9). Catalysed by enoyl-[acyl-carrier protein] reductase I: IC757_10690. Alternatively: Octanoyl-[acp] + NADP+ <=> trans-Oct-2-enoyl-[acp] + NADPH + H+ (R04959, EC 1.3.1.10). Catalysed by enoyl-[acyl-carrier protein] reductase I: IC757_10690.
13) Octanoyl-[acp] + Malonyl-[acyl-carrier protein] <=> 3-Oxodecanoyl-[acp]. Octanoyl-[acp] + Malonyl-[acyl-carrier protein] <=> 3-Oxodecanoyl-[acp] + CO2 + Acyl-carrier protein (R04960, EC 2.3.1.179, 2.3.1.41). Catalysed by 3-oxoacyl-[acyl-carrier-protein] synthase I: fabB; 3-oxoacyl-[acyl-carrier-protein] synthase II: fabF.
14) 3-Oxodecanoyl-[acp] <=> (3R)-3-Hydroxydecanoyl-[acyl-carrier protein]. (3R)-3-Hydroxydecanoyl-[acyl-carrier protein] + NADP+ <=> 3-Oxodecanoyl-[acp] + NADPH (R04534, EC 1.1.1.100). Catalysed by 3-oxoacyl-[acyl-carrier protein] reductase: IC757_01600, fabG.
15) (3R)-3-Hydroxydecanoyl-[acyl-carrier protein] <=> trans-Dec-2-enoyl-[acp]. (3R)-3-Hydroxydecanoyl-[acyl-carrier protein] <=> trans-Dec-2-enoyl-[acp] + H2O (R04535, EC 4.2.1.59). Catalysed by 3-hydroxyacyl-[acyl-carrier protein] dehydratase / trans-2-decenoyl-[acyl-carrier protein] isomerase: fabA; 3-hydroxyacyl-[acyl-carrier-protein] dehydratase: fabZ.
16) trans-Dec-2-enoyl-[acp] <=> Decanoyl-[acp]. Decanoyl-[acp] + NAD+ <=> trans-Dec-2-enoyl-[acp] + NADH + H+ (R04961, EC 1.3.1.9). Catalysed by enoyl-[acyl-carrier protein] reductase I: IC757_10690. Alternatively: Decanoyl-[acp] + NADP+ <=> trans-Dec-2-enoyl-[acp] + NADPH + H+ (R04962, EC 1.3.1.10). Catalysed by enoyl-[acyl-carrier protein] reductase I: IC757_10690.
17) Decanoyl-[acp] + Malonyl-[acyl-carrier protein] <=> 3-Oxododecanoyl-[acp]. Decanoyl-[acp] + Malonyl-[acyl-carrier protein] <=> 3-Oxododecanoyl-[acp] + CO2 + Acyl-carrier protein (R04963, EC 2.3.1.179, 2.3.1.41). Catalysed by 3-oxoacyl-[acyl-carrier-protein] synthase I: fabB; 3-oxoacyl-[acyl-carrier-protein] synthase II: fabF.
18) 3-Oxododecanoyl-[acp] <=> (3R)-3-Hydroxydodecanoyl-[acyl-carrier protein]. (3R)-3-Hydroxydodecanoyl-[acyl-carrier protein] + NADP+ <=> 3-Oxododecanoyl-[acp] + NADPH + H+ (R04964, EC 1.1.1.100). Catalysed by 3-oxoacyl-[acyl-carrier protein] reductase: IC757_01600, fabG.
19) (3R)-3-Hydroxydodecanoyl-[acyl-carrier protein] <=> trans-Dodec-2-enoyl-[acp]. (3R)-3-Hydroxydodecanoyl-[acyl-carrier protein] <=> trans-Dodec-2-enoyl-[acp] + H2O (R04965, EC 4.2.1.59). Catalysed by 3-hydroxyacyl-[acyl-carrier protein] dehydratase / trans-2-decenoyl-[acyl-carrier protein] isomerase: fabA; 3-hydroxyacyl-[acyl-carrier-protein] dehydratase: fabZ.
20) trans-Dodec-2-enoyl-[acp] <=> Dodecanoyl-[acyl-carrier protein]. Dodecanoyl-[acyl-carrier protein] + NAD+ <=> trans-Dodec-2-enoyl-[acp] + NADH + H+ (R04724, EC 1.3.1.9). Catalysed by enoyl-[acyl-carrier protein] reductase I: IC757_10690. Alternatively: Dodecanoyl-[acyl-carrier protein] + NADP+ <=> trans-Dodec-2-enoyl-[acp] + NADPH + H+ (R04725, EC 1.3.1.10). Catalysed by enoyl-[acyl-carrier protein] reductase I: IC757_10690.
21) Dodecanoyl-[acyl-carrier protein] + Malonyl-[acyl-carrier protein] <=> 3-Oxotetradecanoyl-[acp]. Dodecanoyl-[acyl-carrier protein] + Malonyl-[acyl-carrier protein] <=> 3-Oxotetradecanoyl-[acp] + CO2 + Acyl-carrier protein (R04726, EC 2.3.1.179, 2.3.1.41). Catalysed by 3-oxoacyl-[acyl-carrier-protein] synthase I: fabB; 3-oxoacyl-[acyl-carrier-protein] synthase II: fabF.
22) 3-Oxotetradecanoyl-[acp] <=> (3R)-3-Hydroxytetradecanoyl-[acyl-carrier protein]. (3R)-3-Hydroxytetradecanoyl-[acyl-carrier protein] + NADP+ <=> 3-Oxotetradecanoyl-[acp] + NADPH + H+ (R04566, EC 1.1.1.100). Catalysed by 3-oxoacyl-[acyl-carrier protein] reductase: IC757_01600, fabG.
23) (3R)-3-Hydroxytetradecanoyl-[acyl-carrier protein] <=> trans-Tetradec-2-enoyl-[acp]. (3R)-3-Hydroxytetradecanoyl-[acyl-carrier protein] <=> trans-Tetradec-2-enoyl-[acp] + H2O (R04568, EC 4.2.1.59). Catalysed by 3-hydroxyacyl-[acyl-carrier protein] dehydratase / trans-2-decenoyl-[acyl-carrier protein] isomerase: fabA; 3-hydroxyacyl-[acyl-carrier-protein] dehydratase: fabZ.
24) trans-Tetradec-2-enoyl-[acp] <=> Tetradecanoyl-[acp]. Tetradecanoyl-[acp] + NAD+ <=> trans-Tetradec-2-enoyl-[acp] + NADH + H+ (R04966, EC 1.3.1.9). Catalysed by enoyl-[acyl-carrier protein] reductase I: IC757_10690. Alternatively: Tetradecanoyl-[acp] + NADP+ <=> trans-Tetradec-2-enoyl-[acp] + NADPH + H+ (R04967, EC 1.3.1.10). Catalysed by enoyl-[acyl-carrier protein] reductase I: IC757_10690.
25) Tetradecanoyl-[acp] + Malonyl-[acyl-carrier protein] <=> 3-Oxohexadecanoyl-[acp]. Tetradecanoyl-[acp] + Malonyl-[acyl-carrier protein] <=> 3-Oxohexadecanoyl-[acp] + CO2 + Acyl-carrier protein (R04968, EC 2.3.1.179, 2.3.1.41). Catalysed by 3-oxoacyl-[acyl-carrier-protein] synthase I: fabB; 3-oxoacyl-[acyl-carrier-protein] synthase II: fabF.
26) 3-Oxohexadecanoyl-[acp] <=> (3R)-3-Hydroxypalmitoyl-[acyl-carrier protein]. (3R)-3-Hydroxypalmitoyl-[acyl-carrier protein] + NADP+ <=> 3-Oxohexadecanoyl-[acp] + NADPH + H+ (R04543, EC 1.1.1.100). Catalysed by 3-oxoacyl-[acyl-carrier protein] reductase: IC757_01600, fabG.
27) (3R)-3-Hydroxypalmitoyl-[acyl-carrier protein] <=> trans-Hexadec-2-enoyl-[acp]. (3R)-3-Hydroxypalmitoyl-[acyl-carrier protein] <=> trans-Hexadec-2-enoyl-[acp] + H2O (R04544, EC 4.2.1.59). Catalysed by 3-hydroxyacyl-[acyl-carrier protein] dehydratase / trans-2-decenoyl-[acyl-carrier protein] isomerase: fabA; 3-hydroxyacyl-[acyl-carrier-protein] dehydratase: fabZ.
28) trans-Hexadec-2-enoyl-[acp] <=> Hexadecanoyl-[acp]. Hexadecanoyl-[acp] + NAD+ <=> trans-Hexadec-2-enoyl-[acp] + NADH + H+ (R04969, EC 1.3.1.9). Catalysed by enoyl-[acyl-carrier protein] reductase I: IC757_10690. Alternatively: Hexadecanoyl-[acp] + NADP+ <=> trans-Hexadec-2-enoyl-[acp] + NADPH + H+ (R04970, EC 1.3.1.10). Catalysed by enoyl-[acyl-carrier protein] reductase I: IC757_10690.

Reaction sequence 2:
1) Palmitoyl-CoA <=> trans-Hexadec-2-enoyl-CoA. Palmitoyl-CoA + FAD <=> trans-Hexadec-2-enoyl-CoA + FADH2 (R01279, EC 1.3.8.7, 1.3.99.-). Catalysed by acyl-CoA dehydrogenase: IC757_05225; acyl-CoA dehydrogenase: IC757_11310, IC757_14500.
2) trans-Hexadec-2-enoyl-CoA <=> (S)-3-Hydroxyhexadecanoyl-CoA. (S)-3-Hydroxyhexadecanoyl-CoA <=> trans-Hexadec-2-enoyl-CoA + H2O (R04738, EC 4.2.1.17). Catalysed by 3-hydroxyacyl-CoA dehydrogenase / enoyl-CoA hydratase / 3-hydroxybutyryl-CoA epimerase: IC757_07805.
3) (S)-3-Hydroxyhexadecanoyl-CoA <=> 3-Oxopalmitoyl-CoA. (S)-3-Hydroxyhexadecanoyl-CoA + NAD+ <=> 3-Oxopalmitoyl-CoA + NADH + H+ (R04737, EC 1.1.1.35). Catalysed by 3-hydroxyacyl-CoA dehydrogenase / enoyl-CoA hydratase / 3-hydroxybutyryl-CoA epimerase: IC757_07805; 3-hydroxyacyl-CoA dehydrogenase: IC757_11315.
4) 3-Oxopalmitoyl-CoA <=> Tetradecanoyl-CoA + Acetyl-CoA. Tetradecanoyl-CoA + Acetyl-CoA <=> CoA + 3-Oxopalmitoyl-CoA (R03991, EC 2.3.1.16). Catalysed by acetyl-CoA acyltransferase: IC757_11320.
5) Tetradecanoyl-CoA <=> trans-Tetradec-2-enoyl-CoA. Tetradecanoyl-CoA + FAD <=> trans-Tetradec-2-enoyl-CoA + FADH2 (R03990, EC 1.3.8.7, 1.3.99.-). Catalysed by acyl-CoA dehydrogenase: IC757_05225; acyl-CoA dehydrogenase: IC757_11310, IC757_14500.
6) trans-Tetradec-2-enoyl-CoA <=> (S)-3-Hydroxytetradecanoyl-CoA. (S)-3-Hydroxytetradecanoyl-CoA <=> trans-Tetradec-2-enoyl-CoA + H2O (R04740, EC 4.2.1.17). Catalysed by 3-hydroxyacyl-CoA dehydrogenase / enoyl-CoA hydratase / 3-hydroxybutyryl-CoA epimerase: IC757_07805.
7) (S)-3-Hydroxytetradecanoyl-CoA <=> 3-Oxotetradecanoyl-CoA. (S)-3-Hydroxytetradecanoyl-CoA + NAD+ <=> 3-Oxotetradecanoyl-CoA + NADH (R04739, EC 1.1.1.35). Catalysed by 3-hydroxyacyl-CoA dehydrogenase / enoyl-CoA hydratase / 3-hydroxybutyryl-CoA epimerase: IC757_07805; 3-hydroxyacyl-CoA dehydrogenase: IC757_11315.
8) 3-Oxotetradecanoyl-CoA <=> Lauroyl-CoA + Acetyl-CoA. Lauroyl-CoA + Acetyl-CoA <=> CoA + 3-Oxotetradecanoyl-CoA (R03858, EC 2.3.1.16). Catalysed by acetyl-CoA acyltransferase: IC757_11320.
9) Lauroyl-CoA <=> 2-trans-Dodecenoyl-CoA. Lauroyl-CoA + FAD <=> 2-trans-Dodecenoyl-CoA + FADH2 (R03857, EC 1.3.8.7, 1.3.99.-). Catalysed by acyl-CoA dehydrogenase: IC757_05225; acyl-CoA dehydrogenase: IC757_11310, IC757_14500.
10) 2-trans-Dodecenoyl-CoA <=> (S)-3-Hydroxydodecanoyl-CoA. (S)-3-Hydroxydodecanoyl-CoA <=> 2-trans-Dodecenoyl-CoA + H2O (R04170, EC 4.2.1.17). Catalysed by 3-hydroxyacyl-CoA dehydrogenase / enoyl-CoA hydratase / 3-hydroxybutyryl-CoA epimerase: IC757_07805.
11) (S)-3-Hydroxydodecanoyl-CoA <=> 3-Oxododecanoyl-CoA. (S)-3-Hydroxydodecanoyl-CoA + NAD+ <=> 3-Oxododecanoyl-CoA + NADH + H+ (R04741, EC 1.1.1.35). Catalysed by 3-hydroxyacyl-CoA dehydrogenase / enoyl-CoA hydratase / 3-hydroxybutyryl-CoA epimerase: IC757_07805; 3-hydroxyacyl-CoA dehydrogenase: IC757_11315.
12) 3-Oxododecanoyl-CoA <=> Decanoyl-CoA + Acetyl-CoA. Decanoyl-CoA + Acetyl-CoA <=> CoA + 3-Oxododecanoyl-CoA (R04742, EC 2.3.1.16). Catalysed by acetyl-CoA acyltransferase: IC757_11320.
13) Decanoyl-CoA <=> trans-Dec-2-enoyl-CoA. Decanoyl-CoA + FAD <=> trans-Dec-2-enoyl-CoA + FADH2 (R04754, EC 1.3.8.7, 1.3.99.-). Catalysed by acyl-CoA dehydrogenase: IC757_05225; acyl-CoA dehydrogenase: IC757_11310, IC757_14500.
14) trans-Dec-2-enoyl-CoA <=> (S)-Hydroxydecanoyl-CoA. (S)-Hydroxydecanoyl-CoA <=> trans-Dec-2-enoyl-CoA + H2O (R04744, EC 4.2.1.17). Catalysed by 3-hydroxyacyl-CoA dehydrogenase / enoyl-CoA hydratase / 3-hydroxybutyryl-CoA epimerase: IC757_07805.
15) (S)-Hydroxydecanoyl-CoA <=> 3-Oxodecanoyl-CoA. (S)-Hydroxydecanoyl-CoA + NAD+ <=> 3-Oxodecanoyl-CoA + NADH + H+ (R04743, EC 1.1.1.35). Catalysed by 3-hydroxyacyl-CoA dehydrogenase: IC757_11315.
16) 3-Oxodecanoyl-CoA <=> Octanoyl-CoA + Acetyl-CoA. Octanoyl-CoA + Acetyl-CoA <=> CoA + 3-Oxodecanoyl-CoA (R03778, EC 2.3.1.16). Catalysed by acetyl-CoA acyltransferase: IC757_11320.
17) Octanoyl-CoA <=> trans-Oct-2-enoyl-CoA. Octanoyl-CoA + FAD <=> trans-Oct-2-enoyl-CoA + FADH2 (R03777, EC 1.3.8.7, 1.3.99.-). Catalysed by acyl-CoA dehydrogenase: IC757_05225; acyl-CoA dehydrogenase: IC757_11310, IC757_14500.
18) trans-Oct-2-enoyl-CoA <=> (S)-3-Hydroxyoctanoyl-CoA. (S)-3-Hydroxyoctanoyl-CoA <=> trans-Oct-2-enoyl-CoA + H2O (R04746, EC 4.2.1.17). Catalysed by 3-hydroxyacyl-CoA dehydrogenase / enoyl-CoA hydratase / 3-hydroxybutyryl-CoA epimerase: IC757_07805.
19) (S)-3-Hydroxyoctanoyl-CoA <=> 3-Oxooctanoyl-CoA. (S)-3-Hydroxyoctanoyl-CoA + NAD+ <=> 3-Oxooctanoyl-CoA + NADH + H+ (R04745, EC 1.1.1.35). Catalysed by 3-hydroxyacyl-CoA dehydrogenase / enoyl-CoA hydratase / 3-hydroxybutyryl-CoA epimerase: IC757_07805; 3-hydroxyacyl-CoA dehydrogenase: IC757_11315.
20) 3-Oxooctanoyl-CoA <=> Hexanoyl-CoA + Acetyl-CoA. Hexanoyl-CoA + Acetyl-CoA <=> CoA + 3-Oxooctanoyl-CoA (R04747, EC 2.3.1.16). Catalysed by acetyl-CoA acyltransferase: IC757_11320.
21) Hexanoyl-CoA <=> trans-Hex-2-enoyl-CoA. Hexanoyl-CoA + FAD <=> trans-Hex-2-enoyl-CoA + FADH2 (R04751, EC 1.3.8.7, 1.3.99.-). Catalysed by acyl-CoA dehydrogenase: IC757_05225; acyl-CoA dehydrogenase: IC757_11310, IC757_14500.
22) trans-Hex-2-enoyl-CoA <=> (S)-Hydroxyhexanoyl-CoA. (S)-Hydroxyhexanoyl-CoA <=> trans-Hex-2-enoyl-CoA + H2O (R04749, EC 4.2.1.17). Catalysed by 3-hydroxyacyl-CoA dehydrogenase / enoyl-CoA hydratase / 3-hydroxybutyryl-CoA epimerase: IC757_07805.
23) (S)-Hydroxyhexanoyl-CoA <=> 3-Oxohexanoyl-CoA. (S)-Hydroxyhexanoyl-CoA + NAD+ <=> 3-Oxohexanoyl-CoA + NADH + H+ (R04748, EC 1.1.1.35). Catalysed by 3-hydroxyacyl-CoA dehydrogenase / enoyl-CoA hydratase / 3-hydroxybutyryl-CoA epimerase: IC757_07805; 3-hydroxyacyl-CoA dehydrogenase: IC757_11315.
24) 3-Oxohexanoyl-CoA <=> Butanoyl-CoA + Acetyl-CoA. Acetyl-CoA + Butanoyl-CoA <=> CoA + 3-Oxohexanoyl-CoA (R01177, EC 2.3.1.16, 2.3.1.9). Catalysed by acetyl-CoA C-acetyltransferase: IC757_05245, IC757_05250, IC757_07800, IC757_10200; acetyl-CoA acyltransferase: IC757_11320.
25) Butanoyl-CoA <=> Crotonoyl-CoA. Butanoyl-CoA + FAD <=> FADH2 + Crotonoyl-CoA (R01175, EC 1.3.8.7, 1.3.99.-). Catalysed by acyl-CoA dehydrogenase: IC757_05225; acyl-CoA dehydrogenase: IC757_11310, IC757_14500.
26) Crotonoyl-CoA <=> (S)-3-Hydroxybutanoyl-CoA. (S)-3-Hydroxybutanoyl-CoA <=> Crotonoyl-CoA + H2O (R03026, EC 4.2.1.150, 4.2.1.17). Catalysed by short-chain-enoyl-CoA hydratase: IC757_05545; 3-hydroxyacyl-CoA dehydrogenase / enoyl-CoA hydratase / 3-hydroxybutyryl-CoA epimerase: IC757_07805.
27) (S)-3-Hydroxybutanoyl-CoA <=> Acetoacetyl-CoA. (S)-3-Hydroxybutanoyl-CoA + NAD+ <=> Acetoacetyl-CoA + NADH + H+ (R01975, EC 1.1.1.35). Catalysed by 3-hydroxyacyl-CoA dehydrogenase / enoyl-CoA hydratase / 3-hydroxybutyryl-CoA epimerase: IC757_07805; 3-hydroxyacyl-CoA dehydrogenase: IC757_11315.
28) Acetoacetyl-CoA <=> Acetyl-CoA. 2 Acetyl-CoA <=> CoA + Acetoacetyl-CoA (R00238, EC 2.3.1.16, 2.3.1.9). Catalysed by acetyl-CoA C-acetyltransferase: IC757_05245, IC757_05250, IC757_07800, IC757_10200; acetyl-CoA acyltransferase: IC757_11320.

Reaction sequence 3:
1) Acetyl-CoA + Oxaloacetate <=> Citrate. Citrate + CoA <=> Acetyl-CoA + H2O + Oxaloacetate (R00351, EC 2.3.3.1, 2.3.3.5). Catalysed by citrate synthase: IC757_01240; 2-methylcitrate synthase: prpC (IC757_09670).
2) Citrate <=> Isocitrate. Citrate <=> cis-Aconitate + H2O (R01325, EC 4.2.1.3). Catalysed by aconitate hydratase: acnA (IC757_07195). Then: Isocitrate <=> cis-Aconitate + H2O (R01900, EC 4.2.1.3). Catalysed by aconitate hydratase: acnA. Alternatively: Citrate <=> Isocitrate (R01324, EC 4.2.1.3). Catalysed by aconitate hydratase: acnA.
3) Isocitrate <=> 2-Oxoglutarate. Isocitrate + NADP+ <=> Oxalosuccinate + NADPH + H+ (R01899, EC 1.1.1.42). Catalysed by isocitrate dehydrogenase: icd (IC757_11375). Then: Oxalosuccinate <=> 2-Oxoglutarate + CO2 (R00268, EC 1.1.1.42). Catalysed by isocitrate dehydrogenase: icd. Alternatively: Isocitrate + NADP+ <=> 2-Oxoglutarate + CO2 + NADPH + H+ (R00267, EC 1.1.1.42). Catalysed by isocitrate dehydrogenase: icd. Alternatively: Isocitrate + NAD+ <=> 2-Oxoglutarate + CO2 + NADH + H+ (R00709, EC 1.1.1.41). Catalysed by isocitrate dehydrogenase (NAD+): IC757_05475.
4) 2-Oxoglutarate + Enzyme N6-(lipoyl)lysine => [Dihydrolipoyllysine-residue succinyltransferase] S-succinyldihydrolipoyllysine. 2-Oxoglutarate + Thiamin diphosphate <=> 3-Carboxy-1-hydroxypropyl-ThPP + CO2 (R00621, EC 1.2.4.2). Catalysed by 2-oxoglutarate dehydrogenase E1 component: IC757_08800. Then: 3-Carboxy-1-hydroxypropyl-ThPP + Enzyme N6-(lipoyl)lysine <=> [Dihydrolipoyllysine-residue succinyltransferase] S-succinyldihydrolipoyllysine + Thiamin diphosphate (R03316, EC 1.2.4.2). Catalysed by 2-oxoglutarate dehydrogenase E1 component: IC757_08800. Alternatively: 2-Oxoglutarate + Enzyme N6-(lipoyl)lysine <=> [Dihydrolipoyllysine-residue succinyltransferase] S-succinyldihydrolipoyllysine + CO2 (R01700, EC 1.2.4.2). Catalysed by 2-oxoglutarate dehydrogenase E1 component: IC757_08800.
5) [Dihydrolipoyllysine-residue succinyltransferase] S-succinyldihydrolipoyllysine => Succinyl-CoA + Enzyme N6-(dihydrolipoyl)lysine. Succinyl-CoA + Enzyme N6-(dihydrolipoyl)lysine <=> CoA + [Dihydrolipoyllysine-residue succinyltransferase] S-succinyldihydrolipoyllysine (R02570, EC 2.3.1.61). Catalysed by 2-oxoglutarate dehydrogenase E2 component (dihydrolipoamide succinyltransferase): odhB (IC757_08805).
6) Enzyme N6-(dihydrolipoyl)lysine <=> Enzyme N6-(lipoyl)lysine. Enzyme N6-(dihydrolipoyl)lysine + NAD+ <=> Enzyme N6-(lipoyl)lysine + NADH + H+ (R07618, EC 1.8.1.4). Catalysed by dihydrolipoyl dehydrogenase: lpdA (IC757_08810), lpdA (IC757_15340).
  Alternative to steps 4-5: 2-Oxoglutarate <=> Succinyl-CoA. 2 Reduced ferredoxin + Succinyl-CoA + CO2 + 2 H+ <=> 2 Oxidized ferredoxin + 2-Oxoglutarate + CoA (R01197, EC 1.2.7.11, 1.2.7.3). Catalysed by 2-oxoglutarate/2-oxoacid ferredoxin oxidoreductase subunit alpha: IC757_07005, IC757_15965; 2-oxoglutarate/2-oxoacid ferredoxin oxidoreductase subunit beta: IC757_07000, IC757_15970.
7) Succinyl-CoA <=> Succinate. ATP + Succinate + CoA <=> ADP + Orthophosphate + Succinyl-CoA (R00405, EC 6.2.1.5). Catalysed by succinyl-CoA synthetase alpha subunit: sucD (IC757_05840); succinyl-CoA synthetase beta subunit: sucC (IC757_05835).
8) Succinate <=> Fumarate. Quinone + Succinate <=> Hydroquinone + Fumarate (R02164, EC 1.3.5.1). Catalysed by succinate dehydrogenase flavoprotein subunit: IC757_08475; succinate dehydrogenase iron-sulfur subunit: IC757_08470; succinate dehydrogenase cytochrome b subunit: sdhC (IC757_08485); succinate dehydrogenase membrane anchor subunit: sdhD (IC757_08480).
9) Fumarate <=> (S)-Malate. (S)-Malate <=> Fumarate + H2O (R01082, EC 4.2.1.2). Catalysed by fumarate hydratase, class II: IC757_08770.
10) (S)-Malate <=> Oxaloacetate. (S)-Malate + NAD+ <=> Oxaloacetate + NADH + H+ (R00342, EC 1.1.1.37). Catalysed by malate dehydrogenase: IC757_09745.

Reaction sequence 4:
1) 5-Phospho-alpha-D-ribose 1-diphosphate + L-Glutamine <=> 5-Phosphoribosylamine. 5-Phosphoribosylamine + Diphosphate + L-Glutamate <=> L-Glutamine + 5-Phospho-alpha-D-ribose 1-diphosphate + H2O (R01072, EC 2.4.2.14). Catalysed by amidophosphoribosyltransferase: purF (IC757_05425).
2) 5-Phosphoribosylamine <=> 5'-Phosphoribosylglycinamide. ATP + 5-Phosphoribosylamine + Glycine <=> ADP + Orthophosphate + 5'-Phosphoribosylglycinamide (R04144, EC 6.3.4.13). Catalysed by phosphoribosylamine---glycine ligase: purD (IC757_00510).
3) 5'-Phosphoribosylglycinamide <=> 5'-Phosphoribosyl-N-formylglycinamide. 10-Formyltetrahydrofolate + 5'-Phosphoribosylglycinamide <=> Tetrahydrofolate + 5'-Phosphoribosyl-N-formylglycinamide (R04325, EC 2.1.2.2). Catalysed by phosphoribosylglycinamide formyltransferase 1: IC757_11820. Alternatively: Formate + ATP + 5'-Phosphoribosylglycinamide <=> ADP + Orthophosphate + 5'-Phosphoribosyl-N-formylglycinamide (R06974, EC 6.3.1.21). Catalysed by phosphoribosylglycinamide formyltransferase 2: purT (IC757_10140).
4) 5'-Phosphoribosyl-N-formylglycinamide <=> 2-(Formamido)-N1-(5'-phosphoribosyl)acetamidine. ATP + 5'-Phosphoribosyl-N-formylglycinamide + L-Glutamine + H2O <=> ADP + Orthophosphate + 2-(Formamido)-N1-(5'-phosphoribosyl)acetamidine + L-Glutamate (R04463, EC 6.3.5.3). Catalysed by phosphoribosylformylglycinamidine synthase: purL (IC757_02450).
5) 2-(Formamido)-N1-(5'-phosphoribosyl)acetamidine <=> Aminoimidazole ribotide. ATP + 2-(Formamido)-N1-(5'-phosphoribosyl)acetamidine <=> ADP + Orthophosphate + Aminoimidazole ribotide (R04208, EC 6.3.3.1). Catalysed by phosphoribosylformylglycinamidine cyclo-ligase: IC757_11815.
6) Aminoimidazole ribotide <=> 5-Carboxyamino-1-(5-phospho-D-ribosyl)imidazole. ATP + Aminoimidazole ribotide + HCO3- <=> ADP + Orthophosphate + 5-Carboxyamino-1-(5-phospho-D-ribosyl)imidazole (R07404, EC 6.3.4.18). Catalysed by 5-(carboxyamino)imidazole ribonucleotide synthase: IC757_10625.
7) 5-Carboxyamino-1-(5-phospho-D-ribosyl)imidazole <=> 1-(5-Phospho-D-ribosyl)-5-amino-4-imidazolecarboxylate (R07405, EC 5.4.99.18). Catalysed by 5-(carboxyamino)imidazole ribonucleotide mutase: purE (IC757_10630).
8) 1-(5-Phospho-D-ribosyl)-5-amino-4-imidazolecarboxylate <=> 1-(5'-Phosphoribosyl)-5-amino-4-(N-succinocarboxamide)-imidazole. ATP + 1-(5-Phospho-D-ribosyl)-5-amino-4-imidazolecarboxylate + L-Aspartate <=> ADP + Orthophosphate + 1-(5'-Phosphoribosyl)-5-amino-4-(N-succinocarboxamide)-imidazole (R04591, EC 6.3.2.6). Catalysed by phosphoribosylaminoimidazole-succinocarboxamide synthase: IC757_12475.
9) 1-(5'-Phosphoribosyl)-5-amino-4-(N-succinocarboxamide)-imidazole <=> 1-(5'-Phosphoribosyl)-5-amino-4-imidazolecarboxamide. 1-(5'-Phosphoribosyl)-5-amino-4-(N-succinocarboxamide)-imidazole <=> Fumarate + 1-(5'-Phosphoribosyl)-5-amino-4-imidazolecarboxamide (R04559, EC 4.3.2.2). Catalysed by adenylosuccinate lyase: purB (IC757_08790).
10) 1-(5'-Phosphoribosyl)-5-amino-4-imidazolecarboxamide <=> 1-(5'-Phosphoribosyl)-5-formamido-4-imidazolecarboxamide. 10-Formyltetrahydrofolate + 1-(5'-Phosphoribosyl)-5-amino-4-imidazolecarboxamide <=> Tetrahydrofolate + 1-(5'-Phosphoribosyl)-5-formamido-4-imidazolecarboxamide (R04560, EC 2.1.2.3). Catalysed by phosphoribosylaminoimidazolecarboxamide formyltransferase / IMP cyclohydrolase: purH (IC757_00515).
11) 1-(5'-Phosphoribosyl)-5-formamido-4-imidazolecarboxamide <=> IMP. IMP + H2O <=> 1-(5'-Phosphoribosyl)-5-formamido-4-imidazolecarboxamide (R01127, EC 3.5.4.10). Catalysed by phosphoribosylaminoimidazolecarboxamide formyltransferase / IMP cyclohydrolase: purH.

Reaction sequence 5:
1) 5-Phospho-alpha-D-ribose 1-diphosphate <=> 1-(5-Phospho-D-ribosyl)-ATP. 1-(5-Phospho-D-ribosyl)-ATP + Diphosphate <=> ATP + 5-Phospho-alpha-D-ribose 1-diphosphate (R01071, EC 2.4.2.17). Catalysed by ATP phosphoribosyltransferase: IC757_16265.
2) 1-(5-Phospho-D-ribosyl)-ATP <=> Phosphoribosyl-AMP. 1-(5-Phospho-D-ribosyl)-ATP + H2O <=> Phosphoribosyl-AMP + Diphosphate (R04035, EC 3.6.1.31). Catalysed by phosphoribosyl-AMP cyclohydrolase / phosphoribosyl-ATP pyrophosphohydrolase: IC757_16300.
3) Phosphoribosyl-AMP <=> 5-(5-Phospho-D-ribosylaminoformimino)-1-(5-phosphoribosyl)-imidazole-4-carboxamide. Phosphoribosyl-AMP + H2O <=> 5-(5-Phospho-D-ribosylaminoformimino)-1-(5-phosphoribosyl)-imidazole-4-carboxamide (R04037, EC 3.5.4.19). Catalysed by phosphoribosyl-AMP cyclohydrolase / phosphoribosyl-ATP pyrophosphohydrolase: IC757_16300.
4) 5-(5-Phospho-D-ribosylaminoformimino)-1-(5-phosphoribosyl)-imidazole-4-carboxamide <=> N-(5'-Phospho-D-1'-ribulosylformimino)-5-amino-1-(5''-phospho-D-ribosyl)-4-imidazolecarboxamide (R04640, EC 5.3.1.16). Catalysed by phosphoribosylformimino-5-aminoimidazole carboxamide ribotide isomerase: IC757_16290.
5) N-(5'-Phospho-D-1'-ribulosylformimino)-5-amino-1-(5''-phospho-D-ribosyl)-4-imidazolecarboxamide <=> D-erythro-1-(Imidazol-4-yl)glycerol 3-phosphate. N-(5'-Phospho-D-1'-ribulosylformimino)-5-amino-1-(5''-phospho-D-ribosyl)-4-imidazolecarboxamide + L-Glutamine <=> D-erythro-1-(Imidazol-4-yl)glycerol 3-phosphate + 1-(5'-Phosphoribosyl)-5-amino-4-imidazolecarboxamide + L-Glutamate (R04558, EC 4.3.2.10). Catalysed by imidazole glycerol-phosphate synthase subunit HisF: hisF (IC757_16295); imidazole glycerol-phosphate synthase subunit HisH: hisH (IC757_16285).
6) D-erythro-1-(Imidazol-4-yl)glycerol 3-phosphate <=> 3-(Imidazol-4-yl)-2-oxopropyl phosphate. D-erythro-1-(Imidazol-4-yl)glycerol 3-phosphate <=> 3-(Imidazol-4-yl)-2-oxopropyl phosphate + H2O (R03457, EC 4.2.1.19). Catalysed by imidazoleglycerol-phosphate dehydratase / histidinol-phosphatase: hisB (IC757_16280).
7) 3-(Imidazol-4-yl)-2-oxopropyl phosphate <=> L-Histidinol phosphate. L-Histidinol phosphate + 2-Oxoglutarate <=> 3-(Imidazol-4-yl)-2-oxopropyl phosphate + L-Glutamate (R03243, EC 2.6.1.9). Catalysed by histidinol-phosphate aminotransferase: IC757_11455, hisC (IC757_16275).
8) L-Histidinol phosphate <=> L-Histidinol. L-Histidinol phosphate + H2O <=> L-Histidinol + Orthophosphate (R03013, EC 3.1.3.15). Catalysed by imidazoleglycerol-phosphate dehydratase / histidinol-phosphatase: hisB; histidinol-phosphatase: IC757_02995.
9) L-Histidinol <=> L-Histidinal. L-Histidinol + NAD+ <=> L-Histidinal + NADH + H+ (R03012, EC 1.1.1.23). Catalysed by histidinol dehydrogenase: hisD (IC757_16270).
10) L-Histidinal <=> L-Histidine. L-Histidinal + H2O + NAD+ <=> L-Histidine + NADH + H+ (R01163, EC 1.1.1.23). Catalysed by histidinol dehydrogenase: hisD.

Reaction sequence 6:
1) L-Aspartate <=> 4-Phospho-L-aspartate. ATP + L-Aspartate <=> ADP + 4-Phospho-L-aspartate (R00480, EC 2.7.2.4). Catalysed by bifunctional aspartokinase / homoserine dehydrogenase 1: thrA (IC757_04750); bifunctional diaminopimelate decarboxylase / aspartate kinase: IC757_02855.
2) 4-Phospho-L-aspartate <=> L-Aspartate 4-semialdehyde. L-Aspartate 4-semialdehyde + Orthophosphate + NADP+ <=> 4-Phospho-L-aspartate + NADPH + H+ (R02291, EC 1.2.1.11). Catalysed by aspartate-semialdehyde dehydrogenase: IC757_05375.
3) L-Aspartate 4-semialdehyde <=> (2S,4S)-4-Hydroxy-2,3,4,5-tetrahydrodipicolinate. L-Aspartate 4-semialdehyde + Pyruvate <=> (2S,4S)-4-Hydroxy-2,3,4,5-tetrahydrodipicolinate + H2O (R10147, EC 4.3.3.7). Catalysed by 4-hydroxy-tetrahydrodipicolinate synthase: IC757_03885.
4) (2S,4S)-4-Hydroxy-2,3,4,5-tetrahydrodipicolinate <=> 2,3,4,5-Tetrahydrodipicolinate. 2,3,4,5-Tetrahydrodipicolinate + NAD+ + H2O <=> (2S,4S)-4-Hydroxy-2,3,4,5-tetrahydrodipicolinate + NADH + H+ (R04198, EC 1.17.1.8). Catalysed by 4-hydroxy-tetrahydrodipicolinate reductase: IC757_06185. Alternatively: 2,3,4,5-Tetrahydrodipicolinate + NADP+ + H2O <=> (2S,4S)-4-Hydroxy-2,3,4,5-tetrahydrodipicolinate + NADPH + H+ (R04199, EC 1.17.1.8). Catalysed by 4-hydroxy-tetrahydrodipicolinate reductase: IC757_06185.
5) 2,3,4,5-Tetrahydrodipicolinate <=> N-Succinyl-2-L-amino-6-oxoheptanedioate. Succinyl-CoA + 2,3,4,5-Tetrahydrodipicolinate + H2O <=> CoA + N-Succinyl-2-L-amino-6-oxoheptanedioate (R04365, EC 2.3.1.117). Catalysed by 2,3,4,5-tetrahydropyridine-2,6-dicarboxylate N-succinyltransferase: dapD (IC757_11995).
6) N-Succinyl-2-L-amino-6-oxoheptanedioate <=> N-Succinyl-LL-2,6-diaminoheptanedioate. N-Succinyl-LL-2,6-diaminoheptanedioate + 2-Oxoglutarate <=> N-Succinyl-2-L-amino-6-oxoheptanedioate + L-Glutamate (R04475, EC 2.6.1.17). Catalysed by acetylornithine/N-succinyldiaminopimelate aminotransferase: IC757_10615.
7) N-Succinyl-LL-2,6-diaminoheptanedioate <=> LL-2,6-Diaminoheptanedioate. N-Succinyl-LL-2,6-diaminoheptanedioate + H2O <=> Succinate + LL-2,6-Diaminoheptanedioate (R02734, EC 3.5.1.18). Catalysed by succinyl-diaminopimelate desuccinylase: dapE (IC757_11575).
8) LL-2,6-Diaminoheptanedioate <=> meso-2,6-Diaminoheptanedioate (R02735, EC 5.1.1.7). Catalysed by diaminopimelate epimerase: dapF (IC757_05775).
9) meso-2,6-Diaminoheptanedioate <=> L-Lysine. meso-2,6-Diaminoheptanedioate <=> L-Lysine + CO2 (R00451, EC 4.1.1.20). Catalysed by bifunctional diaminopimelate decarboxylase / aspartate kinase: IC757_02855.

Reaction sequence 7 (genes listed for only part of it):
1) L-Aspartate <=> 4-Phospho-L-aspartate. Reaction R00480 (thrA, IC757_02855), as in step 1 of reaction sequence 6.
2) 4-Phospho-L-aspartate <=> L-Aspartate 4-semialdehyde. Reaction R02291 (IC757_05375), as in step 2 of reaction sequence 6.
3) L-Aspartate 4-semialdehyde <=> L-Homoserine. L-Homoserine + NAD+ <=> L-Aspartate 4-semialdehyde + NADH + H+ (R01773, EC 1.1.1.3). Catalysed by bifunctional aspartokinase / homoserine dehydrogenase 1: thrA. Alternatively: L-Homoserine + NADP+ <=> L-Aspartate 4-semialdehyde + NADPH + H+ (R01775, EC 1.1.1.3). Catalysed by bifunctional aspartokinase / homoserine dehydrogenase 1: thrA.
4) L-Homoserine <=> O-Succinyl-L-homoserine. Succinyl-CoA + L-Homoserine <=> CoA + O-Succinyl-L-homoserine (R01777, EC 2.3.1.46). Catalysed by homoserine O-acetyltransferase/O-succinyltransferase: IC757_00305, IC757_10640.
5) O-Succinyl-L-homoserine <=> L-Cystathionine. O-Succinyl-L-homoserine + L-Cysteine <=> L-Cystathionine + Succinate (R03260, EC 2.5.1.48). Catalysed by cystathionine gamma-synthase: metB (IC757_00310).
6) From the product of step 3: L-Homoserine <=> O-Phospho-L-homoserine. ATP + L-Homoserine <=> ADP + O-Phospho-L-homoserine (R01771, EC 2.7.1.39). Catalysed by homoserine kinase: IC757_04745.
7) O-Phospho-L-homoserine <=> L-Cystathionine. Reaction R13363. No gene is listed for this step.
8) L-Cystathionine <=> L-Homocysteine. L-Cystathionine + H2O <=> L-Homocysteine + Ammonia + Pyruvate (R01286, EC 4.4.1.13). Catalysed by cysteine-S-conjugate beta-lyase: IC757_00115.
9) L-Homocysteine <=> L-Methionine. 5-Methyltetrahydrofolate + L-Homocysteine <=> Tetrahydrofolate + L-Methionine (R00946, EC 2.1.1.13). Catalysed by 5-methyltetrahydrofolate--homocysteine methyltransferase: metH (IC757_11130). Alternatively: 5-Methyltetrahydropteroyltri-L-glutamate + L-Homocysteine <=> Tetrahydropteroyltri-L-glutamate + L-Methionine (R04405, EC 2.1.1.14). Catalysed by 5-methyltetrahydropteroyltriglutamate--homocysteine methyltransferase: metE (IC757_15910).

Reaction sequence 8:
1) L-Leucine <=> 4-Methyl-2-oxopentanoate. L-Leucine + 2-Oxoglutarate <=> 4-Methyl-2-oxopentanoate + L-Glutamate (R01090, EC 2.6.1.42). Catalysed by branched-chain amino acid aminotransferase: IC757_10460, IC757_13715.
2) 4-Methyl-2-oxopentanoate + Enzyme N6-(lipoyl)lysine => [Dihydrolipoyllysine-residue (2-methylpropanoyl)transferase] S-(3-methylbutanoyl)dihydrolipoyllysine. 4-Methyl-2-oxopentanoate + Thiamin diphosphate <=> 3-Methyl-1-hydroxybutyl-ThPP + CO2 (R07601, EC 1.2.4.4). Catalysed by 2-oxoisovalerate dehydrogenase E1 component subunit alpha: pdhA (IC757_09510); 2-oxoisovalerate dehydrogenase E1 component subunit beta: IC757_09515; 2-oxoisovalerate dehydrogenase E1 component: IC757_11385. Then: 3-Methyl-1-hydroxybutyl-ThPP + Enzyme N6-(lipoyl)lysine <=> [Dihydrolipoyllysine-residue (2-methylpropanoyl)transferase] S-(3-methylbutanoyl)dihydrolipoyllysine + Thiamin diphosphate (R07602, EC 1.2.4.4). Catalysed by 2-oxoisovalerate dehydrogenase E1 component subunit alpha: pdhA; 2-oxoisovalerate dehydrogenase E1 component subunit beta: IC757_09515; 2-oxoisovalerate dehydrogenase E1 component: IC757_11385.

Name of this pathway: Metabolic pathways - Wenzhouxiangella sp. AB-CW3
KEGG pathway wez01100
Class: Pathway map
